Tyrosine metabolism in Alistipes inops
Subsystem of 1501391.3 (emmamglass/ProbioticsAndWomensHealth), a genome-scale metabolic model of Alistipes inops. It holds 3 reactions and 3 genes.
The model file names no subsystems; reactions are grouped by the subsystem or pathway that their identifiers have in BiGG, VMH, KEGG or MetaCyc, so a group may be only a fragment of its pathway.
Gene identifiers with a prefix, such as mmp:MMP0802, appear to be sequence matches in KEGG and can belong to other species.

- 3,4-Dihydroxymandelaldehyde + NADH + H+ <=> 3,4-Dihydroxyphenylethyleneglycol + NAD in the cytosol. 3,4-Dihydroxyphenylglycolaldehyde Reductase (EC 1.1.1.1), encoded by mmp:MMP0802 or bfr:BF1290.
- 3-Fumarylpyruvate + H2O => Pyruvate + H+ + Fumarate in the cytosol. 3-Fumarylpyruvate Fumarylhydrolase (EC 3.7.1.-, 3.7.1.20, 3.7.1.5), encoded by phe:Phep_0882.
- 2 p-hydroxyphenylpyruvate + O2 => 2 4-Hydroxyphenylacetate + 2 CO2 in the cytosol. 4-Hydroxyphenylpyruvate:oxygen oxidoreductase (decarboxylating) (EC 1.2.3.13), no gene assigned.

Genes: mmp:MMP0802, bfr:BF1290, phe:Phep_0882